Carbon metabolism - Thermothielavioides terrestris
KEGG pathway ttt01200
Organism: Thermothielavioides terrestris (Eukaryotes > Fungi > Ascomycetes > Sordariomycetes)
Projected from a reference pathway through KEGG orthologs, so not all of it need apply to this organism.
Class: Pathway map

Carbon metabolism is the most basic aspect of life. This map presents an overall view of central carbon metabolism, where the number of carbons is shown for each compound denoted by a circle, excluding a cofactor (CoA, CoM, THF, or THMPT) that is replaced by an asterisk. The map contains carbon utilization pathways of glycolysis (map00010), pentose phosphate pathway (map00030), and citrate cycle (map00020), and six known carbon fixation pathways (map00710 and map00720) as well as some pathways of methane metabolism (map00680). The six carbon fixation pathways are: (1) reductive pentose phosphate cycle (Calvin cycle) in plants and cyanobacteria that perform oxygenic photosynthesis, (2) reductive citrate cycle in photosynthetic green sulfur bacteria and some chemolithoautotrophs, (3) 3-hydroxypropionate bi-cycle in photosynthetic green nonsulfur bacteria, two variants of 4-hydroxybutyrate pathways in Crenarchaeota called (4) hydroxypropionate-hydroxybutyrate cycle and (5) dicarboxylate-hydroxybutyrate cycle, and (6) reductive acetyl-CoA pathway in methanogenic bacteria.

## Pentose phosphate pathway (Pentose phosphate cycle) (module M00004, complete in this genome)
(1) beta-D-Glucose 6-phosphate => D-Glucono-1,5-lactone 6-phosphate. beta-D-Glucose 6-phosphate + NADP+ <=> D-Glucono-1,5-lactone 6-phosphate + NADPH + H+ (R02736, EC 1.1.1.363, 1.1.1.49). Catalysed by glucose-6-phosphate 1-dehydrogenase: THITE_2121584. Alternatively: beta-D-Glucose 6-phosphate + NAD+ <=> D-Glucono-1,5-lactone 6-phosphate + NADH + H+ (R10907, EC 1.1.1.363). Catalysed by glucose-6-phosphate 1-dehydrogenase: THITE_2121584.
(2) D-Glucono-1,5-lactone 6-phosphate => 6-Phospho-D-gluconate. D-Glucono-1,5-lactone 6-phosphate + H2O <=> 6-Phospho-D-gluconate (R02035, EC 3.1.1.31). Catalysed by 6-phosphogluconolactonase: THITE_2119707.
(3) 6-Phospho-D-gluconate => D-Ribulose 5-phosphate. 6-Phospho-D-gluconate + NADP+ <=> D-Ribulose 5-phosphate + CO2 + NADPH + H+ (R01528, EC 1.1.1.44). Catalysed by 6-phosphogluconate dehydrogenase: THITE_2113507, THITE_2146721. Alternatively: 6-Phospho-D-gluconate + NAD+ <=> D-Ribulose 5-phosphate + CO2 + NADH + H+ (R10221, EC 1.1.1.343). Catalysed by 6-phosphogluconate dehydrogenase: THITE_2113507, THITE_2146721.
(4) D-Ribulose 5-phosphate <=> D-Xylulose 5-phosphate (R01529, EC 5.1.3.1). Catalysed by ribulose-phosphate 3-epimerase: THITE_2086916.
(5) From the product of step 3: D-Ribulose 5-phosphate <=> D-Ribose 5-phosphate. D-Ribose 5-phosphate <=> D-Ribulose 5-phosphate (R01056, EC 5.3.1.6). Catalysed by ribose 5-phosphate isomerase A: THITE_2116134; ribose 5-phosphate isomerase B: THITE_2049345, THITE_2084675.
(6) D-Ribose 5-phosphate + D-Xylulose 5-phosphate <=> Sedoheptulose 7-phosphate + D-Glyceraldehyde 3-phosphate. Sedoheptulose 7-phosphate + D-Glyceraldehyde 3-phosphate <=> D-Ribose 5-phosphate + D-Xylulose 5-phosphate (R01641, EC 2.2.1.1). Catalysed by transketolase: THITE_2106781.
(7) Sedoheptulose 7-phosphate + D-Glyceraldehyde 3-phosphate <=> D-Erythrose 4-phosphate + D-Fructose 6-phosphate (R08575, EC 2.2.1.2). Catalysed by transaldolase: THITE_2111952.
(8) D-Erythrose 4-phosphate + D-Xylulose 5-phosphate <=> D-Fructose 6-phosphate + D-Glyceraldehyde 3-phosphate. D-Fructose 6-phosphate + D-Glyceraldehyde 3-phosphate <=> D-Erythrose 4-phosphate + D-Xylulose 5-phosphate (R01067, EC 2.2.1.1). Catalysed by transketolase: THITE_2106781.
(9) D-Fructose 6-phosphate <=> alpha-D-Glucose 6-phosphate. alpha-D-Glucose 6-phosphate <=> D-Fructose 6-phosphate (R13199, EC 5.3.1.9). Catalysed by glucose-6-phosphate isomerase: THITE_2114782.
(10) alpha-D-Glucose 6-phosphate <=> beta-D-Glucose 6-phosphate (R02739, EC 5.3.1.9). Catalysed by glucose-6-phosphate isomerase: THITE_2114782.

## Glycolysis (Embden-Meyerhof pathway), glucose => pyruvate (module M00001, complete in this genome)
(1) alpha-D-Glucose => alpha-D-Glucose 6-phosphate. ATP + alpha-D-Glucose <=> ADP + alpha-D-Glucose 6-phosphate (R01786, EC 2.7.1.1). Catalysed by hexokinase: THITE_2110152, THITE_2112792, THITE_2114033.
(2) alpha-D-Glucose 6-phosphate <=> D-Fructose 6-phosphate. Reaction R13199 (THITE_2114782), as in step 9 of module M00004.
(3) D-Fructose 6-phosphate => D-Fructose 1,6-bisphosphate. ATP + D-Fructose 6-phosphate <=> ADP + D-Fructose 1,6-bisphosphate (R00756, EC 2.7.1.11). Catalysed by 6-phosphofructokinase 1: THITE_2112932.
(4) D-Fructose 1,6-bisphosphate <=> Glycerone phosphate + D-Glyceraldehyde 3-phosphate (R01068, EC 4.1.2.13). Catalysed by fructose-bisphosphate aldolase, class II: THITE_2084674, THITE_2114840, THITE_2140511.
(5) Glycerone phosphate <=> D-Glyceraldehyde 3-phosphate. D-Glyceraldehyde 3-phosphate <=> Glycerone phosphate (R01015, EC 5.3.1.1). Catalysed by triosephosphate isomerase (TIM): THITE_2114837, THITE_2118655.
(6) D-Glyceraldehyde 3-phosphate <=> 3-Phospho-D-glyceroyl phosphate. D-Glyceraldehyde 3-phosphate + Orthophosphate + NAD+ <=> 3-Phospho-D-glyceroyl phosphate + NADH + H+ (R01061, EC 1.2.1.12). Catalysed by glyceraldehyde 3-phosphate dehydrogenase (phosphorylating): THITE_2123551.
(7) 3-Phospho-D-glyceroyl phosphate <=> 3-Phospho-D-glycerate. ATP + 3-Phospho-D-glycerate <=> ADP + 3-Phospho-D-glyceroyl phosphate (R01512, EC 2.7.2.3). Catalysed by phosphoglycerate kinase: THITE_2114239.
(8) 3-Phospho-D-glycerate <=> 2-Phospho-D-glycerate. 2-Phospho-D-glycerate <=> 3-Phospho-D-glycerate (R01518, EC 5.4.2.12). Catalysed by 2,3-bisphosphoglycerate-independent phosphoglycerate mutase: THITE_2117229.
(9) 2-Phospho-D-glycerate <=> Phosphoenolpyruvate. 2-Phospho-D-glycerate <=> Phosphoenolpyruvate + H2O (R00658, EC 4.2.1.11). Catalysed by enolase 1/2/3: THITE_2113774.
(10) Phosphoenolpyruvate => Pyruvate. ATP + Pyruvate <=> ADP + Phosphoenolpyruvate (R00200, EC 2.7.1.40). Catalysed by pyruvate kinase: THITE_2117561.

## Citrate cycle (TCA cycle, Krebs cycle) (module M00009, complete in this genome)
(1) Acetyl-CoA + Oxaloacetate <=> Citrate. Citrate + CoA <=> Acetyl-CoA + H2O + Oxaloacetate (R00351, EC 2.3.3.1, 2.3.3.5). Catalysed by citrate synthase: THITE_2111261, THITE_2124456.
(2) Citrate => Isocitrate. Citrate <=> cis-Aconitate + H2O (R01325, EC 4.2.1.3). Catalysed by aconitate hydratase: THITE_2155001. Then: Isocitrate <=> cis-Aconitate + H2O (R01900, EC 4.2.1.3). Catalysed by aconitate hydratase: THITE_2155001. Alternatively: Citrate <=> Isocitrate (R01324, EC 4.2.1.3). Catalysed by aconitate hydratase: THITE_2155001.
(3) Isocitrate => 2-Oxoglutarate. Isocitrate + NADP+ <=> Oxalosuccinate + NADPH + H+ (R01899, EC 1.1.1.42). Catalysed by isocitrate dehydrogenase: THITE_2110732. Then: Oxalosuccinate <=> 2-Oxoglutarate + CO2 (R00268, EC 1.1.1.42). Catalysed by isocitrate dehydrogenase: THITE_2110732. Alternatively: Isocitrate + NADP+ <=> 2-Oxoglutarate + CO2 + NADPH + H+ (R00267, EC 1.1.1.42). Catalysed by isocitrate dehydrogenase: THITE_2110732. Alternatively: Isocitrate + NAD+ <=> 2-Oxoglutarate + CO2 + NADH + H+ (R00709, EC 1.1.1.41). Catalysed by isocitrate dehydrogenase (NAD+): THITE_163734, THITE_2115201.
(4) 2-Oxoglutarate + Enzyme N6-(lipoyl)lysine => [Dihydrolipoyllysine-residue succinyltransferase] S-succinyldihydrolipoyllysine. 2-Oxoglutarate + Thiamin diphosphate <=> 3-Carboxy-1-hydroxypropyl-ThPP + CO2 (R00621, EC 1.2.4.2). Catalysed by 2-oxoglutarate dehydrogenase E1 component: THITE_2124124. Then: 3-Carboxy-1-hydroxypropyl-ThPP + Enzyme N6-(lipoyl)lysine <=> [Dihydrolipoyllysine-residue succinyltransferase] S-succinyldihydrolipoyllysine + Thiamin diphosphate (R03316, EC 1.2.4.2). Catalysed by 2-oxoglutarate dehydrogenase E1 component: THITE_2124124. Alternatively: 2-Oxoglutarate + Enzyme N6-(lipoyl)lysine <=> [Dihydrolipoyllysine-residue succinyltransferase] S-succinyldihydrolipoyllysine + CO2 (R01700, EC 1.2.4.2). Catalysed by 2-oxoglutarate dehydrogenase E1 component: THITE_2124124.
(5) [Dihydrolipoyllysine-residue succinyltransferase] S-succinyldihydrolipoyllysine => Succinyl-CoA + Enzyme N6-(dihydrolipoyl)lysine. Succinyl-CoA + Enzyme N6-(dihydrolipoyl)lysine <=> CoA + [Dihydrolipoyllysine-residue succinyltransferase] S-succinyldihydrolipoyllysine (R02570, EC 2.3.1.61). Catalysed by 2-oxoglutarate dehydrogenase E2 component (dihydrolipoamide succinyltransferase): THITE_128217.
(6) Enzyme N6-(dihydrolipoyl)lysine => Enzyme N6-(lipoyl)lysine. Enzyme N6-(dihydrolipoyl)lysine + NAD+ <=> Enzyme N6-(lipoyl)lysine + NADH + H+ (R07618, EC 1.8.1.4). Catalysed by dihydrolipoyl dehydrogenase: THITE_2116698.
(7) Succinyl-CoA <=> Succinate. GTP + Succinate + CoA <=> GDP + Orthophosphate + Succinyl-CoA (R00432, EC 6.2.1.4). Catalysed by succinyl-CoA synthetase alpha subunit: THITE_2108018; succinyl-CoA synthetase beta subunit: THITE_2123869. Alternatively: ITP + Succinate + CoA <=> IDP + Orthophosphate + Succinyl-CoA (R00727, EC 6.2.1.4). Catalysed by succinyl-CoA synthetase alpha subunit: THITE_2108018; succinyl-CoA synthetase beta subunit: THITE_2123869.
(8) Succinate <=> Fumarate. Quinone + Succinate <=> Hydroquinone + Fumarate (R02164, EC 1.3.5.1). Catalysed by succinate dehydrogenase (ubiquinone) flavoprotein subunit: THITE_61645; succinate dehydrogenase (ubiquinone) iron-sulfur subunit: THITE_2122016; succinate dehydrogenase (ubiquinone) cytochrome b560 subunit: THITE_2169343; succinate dehydrogenase (ubiquinone) membrane anchor subunit: THITE_2121235.
(9) Fumarate <=> (S)-Malate. (S)-Malate <=> Fumarate + H2O (R01082, EC 4.2.1.2). Catalysed by fumarate hydratase, class II: THITE_2111697.
(10) (S)-Malate <=> Oxaloacetate. (S)-Malate + NAD+ <=> Oxaloacetate + NADH + H+ (R00342, EC 1.1.1.37). Catalysed by malate dehydrogenase: THITE_2120059, THITE_66001.

## Glyoxylate cycle (module M00012, complete in this genome)
(1) Acetyl-CoA + Oxaloacetate <=> Citrate. Reaction R00351 (THITE_2111261, THITE_2124456), as in step 1 of module M00009.
(2) Citrate => cis-Aconitate. Reaction R01325 (THITE_2155001), as in step 2 of module M00009.
(3) cis-Aconitate => Isocitrate. Reaction R01900 (THITE_2155001), as in step 2 of module M00009.
(4) Isocitrate => Glyoxylate. Isocitrate <=> Succinate + Glyoxylate (R00479, EC 4.1.3.1). Catalysed by isocitrate/methylisocitrate lyase: THITE_2108794, THITE_2111311.
(5) Acetyl-CoA + Glyoxylate <=> (S)-Malate. (S)-Malate + CoA <=> Acetyl-CoA + H2O + Glyoxylate (R00472, EC 2.3.3.9). Catalysed by malate synthase: THITE_2111691.
(6) (S)-Malate <=> Oxaloacetate. Reaction R00342 (THITE_2120059, THITE_66001), as in step 10 of module M00009.

## Glycine cleavage system (module M00621, complete in this genome)
(1) Glycine + Lipoylprotein <=> [Protein]-S8-aminomethyldihydrolipoyllysine + CO2 (R03425, EC 1.4.4.2). Catalysed by glycine cleavage system P protein (glycine dehydrogenase): THITE_2111253.
(2) [Protein]-S8-aminomethyldihydrolipoyllysine + Tetrahydrofolate <=> Dihydrolipoylprotein + 5,10-Methylenetetrahydrofolate + Ammonia (R04125, EC 2.1.2.10). Catalysed by glycine cleavage system T protein (aminomethyltransferase): THITE_2113061.
(3) Dihydrolipoylprotein => Lipoylprotein. Dihydrolipoylprotein + NAD+ <=> Lipoylprotein + NADH + H+ (R03815, EC 1.8.1.4). Catalysed by dihydrolipoyl dehydrogenase: THITE_2116698.
(4) From the substrate of step 2: Glycine + Tetrahydrofolate => Ammonia + 5,10-Methylenetetrahydrofolate. Glycine + Tetrahydrofolate + NAD+ <=> 5,10-Methylenetetrahydrofolate + Ammonia + CO2 + NADH + H+ (R01221, EC 1.4.1.27). Catalysed by glycine cleavage system P protein (glycine dehydrogenase): THITE_2111253; dihydrolipoyl dehydrogenase: THITE_2116698; glycine cleavage system T protein (aminomethyltransferase): THITE_2113061; glycine cleavage system H protein: THITE_2107732.

## Reductive pentose phosphate cycle (Calvin cycle) (module M00165, partly present)
(1) CO2 + D-Ribulose 1,5-bisphosphate => 3-Phospho-D-glycerate. Reaction R00024. No gene is listed for this step.
(2) 3-Phospho-D-glycerate <=> 3-Phospho-D-glyceroyl phosphate. Reaction R01512 (THITE_2114239), as in step 7 of module M00001.
(3) 3-Phospho-D-glyceroyl phosphate <=> D-Glyceraldehyde 3-phosphate. Reaction R01061 (THITE_2123551), as in step 6 of module M00001.
(4) D-Glyceraldehyde 3-phosphate <=> Glycerone phosphate. Reaction R01015 (THITE_2114837, THITE_2118655), as in step 5 of module M00001.
(5) D-Glyceraldehyde 3-phosphate + Glycerone phosphate <=> D-Fructose 1,6-bisphosphate. Reaction R01068 (THITE_2084674, THITE_2114840, THITE_2140511), as in step 4 of module M00001.
(6) D-Fructose 1,6-bisphosphate => D-Fructose 6-phosphate. D-Fructose 1,6-bisphosphate + H2O <=> D-Fructose 6-phosphate + Orthophosphate (R00762, EC 3.1.3.11). Catalysed by fructose-1,6-bisphosphatase I: THITE_2110333.
(7) D-Fructose 6-phosphate + D-Glyceraldehyde 3-phosphate <=> D-Erythrose 4-phosphate + D-Xylulose 5-phosphate. Reaction R01067 (THITE_2106781), as in step 8 of module M00004.
(8) D-Erythrose 4-phosphate + Glycerone phosphate => Sedoheptulose 1,7-bisphosphate. Sedoheptulose 1,7-bisphosphate <=> Glycerone phosphate + D-Erythrose 4-phosphate (R01829, EC 4.1.2.13). Catalysed by fructose-bisphosphate aldolase, class II: THITE_2084674, THITE_2114840, THITE_2140511.
(9) From the product of step 7: D-Erythrose 4-phosphate + D-Fructose 6-phosphate <=> Sedoheptulose 7-phosphate + D-Glyceraldehyde 3-phosphate. Reaction R08575 (THITE_2111952), as in step 7 of module M00004.
(10) From the product of step 8: Sedoheptulose 1,7-bisphosphate => Sedoheptulose 7-phosphate. Reaction R01845. No gene is listed for this step.
(11) Sedoheptulose 7-phosphate + D-Glyceraldehyde 3-phosphate <=> D-Ribose 5-phosphate + D-Xylulose 5-phosphate. Reaction R01641 (THITE_2106781), as in step 6 of module M00004.
(12) D-Ribose 5-phosphate <=> D-Ribulose 5-phosphate. Reaction R01056 (THITE_2116134, THITE_2049345, THITE_2084675), as in step 5 of module M00004.
(13) From the product of step 11: D-Xylulose 5-phosphate <=> D-Ribulose 5-phosphate. Reaction R01529 (THITE_2086916), as in step 4 of module M00004.
(14) D-Ribulose 5-phosphate => D-Ribulose 1,5-bisphosphate. Reaction R01523. No gene is listed for this step.

## Photorespiration (module M00532, partly present)
(1) D-Ribulose 1,5-bisphosphate => 2-Phosphoglycolate + 3-Phospho-D-glycerate. Reaction R03140. No gene is listed for this step.
(2) 2-Phosphoglycolate => Glycolate. Reaction R01334. No gene is listed for this step.
(3) Glycolate + Oxygen => Glyoxylate + Hydrogen peroxide. Reaction R00475. No gene is listed for this step.
(4) Hydrogen peroxide => Oxygen. 2 Hydrogen peroxide <=> Oxygen + 2 H2O (R00009, EC 1.11.1.6). Catalysed by catalase: cat1 (THITE_42931).
(5) From the product of step 3: Glyoxylate + L-Glutamate => 2-Oxoglutarate + Glycine. Glycine + 2-Oxoglutarate <=> Glyoxylate + L-Glutamate (R00372, EC 2.6.1.44). Catalysed by alanine-glyoxylate transaminase / serine-glyoxylate transaminase / serine-pyruvate transaminase: THITE_2123604.
- Alternative to step 5: Glyoxylate => Glycine. L-Alanine + Glyoxylate <=> Pyruvate + Glycine (R00369, EC 2.6.1.44). Catalysed by alanine-glyoxylate transaminase / serine-glyoxylate transaminase / serine-pyruvate transaminase: THITE_2123604.
(6) Glycine => L-Serine. 5,10-Methylenetetrahydrofolate + Glycine + H2O <=> Tetrahydrofolate + L-Serine (R00945, EC 2.1.2.1). Catalysed by glycine hydroxymethyltransferase: THITE_2111027, THITE_2117287.
(7) L-Serine + Glyoxylate <=> Hydroxypyruvate + Glycine (R00588, EC 2.6.1.45). Catalysed by alanine-glyoxylate transaminase / serine-glyoxylate transaminase / serine-pyruvate transaminase: THITE_2123604.
(8) Hydroxypyruvate => D-Glycerate. Reaction R01388 or R01392. No gene is listed for this step.
(9) D-Glycerate => 3-Phospho-D-glycerate. ATP + D-Glycerate <=> ADP + 3-Phospho-D-glycerate (R01514, EC 2.7.1.31). Catalysed by D-glycerate 3-kinase: THITE_2122738.
(10) From the product of step 7: Glycine => Ammonia. Reaction R01221 (THITE_2111253, THITE_2116698, THITE_2113061, THITE_2107732), as in step 4 of module M00621.

## Malonate semialdehyde pathway, propanoyl-CoA => acetyl-CoA (module M00013, partly present)
(1) Propanoyl-CoA => Propenoyl-CoA. Reaction R04432 or R12356. No gene is listed for this step.
(2) Propenoyl-CoA => 3-Hydroxypropionyl-CoA. 3-Hydroxypropionyl-CoA <=> Propenoyl-CoA + H2O (R03045, EC 4.2.1.17, 4.2.1.-). Catalysed by enoyl-CoA hydratase: THITE_2119946; multifunctional beta-oxidation protein: THITE_2122733.
(3) 3-Hydroxypropionyl-CoA => 3-Hydroxypropanoate. 3-Hydroxypropanoate + CoA <=> 3-Hydroxypropionyl-CoA + H2O (R03158, EC 3.1.2.4). Catalysed by 3-hydroxyisobutyryl-CoA hydrolase: THITE_2108432.
(4) 3-Hydroxypropanoate => 3-Oxopropanoate. 3-Hydroxypropanoate + NAD+ <=> 3-Oxopropanoate + NADH + H+ (R01608, EC 1.1.1.59). Catalysed by 3-hydroxyisobutyrate/3-hydroxypropionate dehydrogenase: THITE_2114362.
(5) 3-Oxopropanoate => Acetyl-CoA. 3-Oxopropanoate + CoA + NAD+ <=> Acetyl-CoA + CO2 + NADH + H+ (R00705, EC 1.2.1.18, 1.2.1.27). Catalysed by malonate-semialdehyde dehydrogenase (acetylating) / methylmalonate-semialdehyde dehydrogenase: THITE_2121822. Alternatively: 3-Oxopropanoate + CoA + NADP+ <=> Acetyl-CoA + CO2 + NADPH + H+ (R00706, EC 1.2.1.18). Catalysed by malonate-semialdehyde dehydrogenase (acetylating) / methylmalonate-semialdehyde dehydrogenase: THITE_2121822.

## C4-dicarboxylic acid cycle, NAD - malic enzyme type (module M00171, partly present)
(1) Phosphoenolpyruvate => Oxaloacetate. Reaction R00345. No gene is listed for this step.
(2) Oxaloacetate <=> L-Aspartate. L-Aspartate + 2-Oxoglutarate <=> Oxaloacetate + L-Glutamate (R00355, EC 2.6.1.1). Catalysed by aspartate aminotransferase, cytoplasmic: THITE_2116099; aspartate aminotransferase, mitochondrial: THITE_2097947.
(3) L-Aspartate <=> Oxaloacetate. Reaction R00355 (THITE_2116099, THITE_2097947), as in step 2 of module M00171.
(4) Oxaloacetate <=> (S)-Malate. Reaction R00342 (THITE_2120059, THITE_66001), as in step 10 of module M00009.
(5) (S)-Malate <=> Pyruvate. (S)-Malate + NAD+ <=> Pyruvate + CO2 + NADH + H+ (R00214, EC 1.1.1.38). Catalysed by malate dehydrogenase (oxaloacetate-decarboxylating): THITE_2120596.
(6) Pyruvate <=> L-Alanine. L-Alanine + 2-Oxoglutarate <=> Pyruvate + L-Glutamate (R00258, EC 2.6.1.2). Catalysed by alanine transaminase: THITE_2109783.
(7) L-Alanine <=> Pyruvate. Reaction R00258 (THITE_2109783), as in step 6 of module M00171.
(8) Pyruvate => Phosphoenolpyruvate. Reaction R00206. No gene is listed for this step.

## Serine biosynthesis, glycerate-3P => serine (module M00020, partly present)
(1) 3-Phospho-D-glycerate => 3-Phosphonooxypyruvate. 3-Phospho-D-glycerate + NAD+ <=> 3-Phosphonooxypyruvate + NADH + H+ (R01513, EC 1.1.1.95). Catalysed by D-3-phosphoglycerate dehydrogenase / 2-oxoglutarate reductase: THITE_2093818.
(2) 3-Phosphonooxypyruvate => O-Phospho-L-serine. Reaction R04173. No gene is listed for this step.
(3) O-Phospho-L-serine => L-Serine. O-Phospho-L-serine + H2O <=> L-Serine + Orthophosphate (R00582, EC 3.1.3.3). Catalysed by phosphoserine phosphatase: THITE_2111616.

## Further reactions
- Crotonoyl-CoA <=> (S)-3-Hydroxybutanoyl-CoA. (S)-3-Hydroxybutanoyl-CoA <=> Crotonoyl-CoA + H2O (R03026, EC 4.2.1.17). Catalysed by enoyl-CoA hydratase: THITE_2119946.
- Acetoacetyl-CoA <=> Acetyl-CoA. 2 Acetyl-CoA <=> CoA + Acetoacetyl-CoA (R00238, EC 2.3.1.9). Catalysed by acetyl-CoA C-acetyltransferase: THITE_2115011, THITE_2156279.
- Pyruvate => Phosphoenolpyruvate. ATP + Pyruvate + H2O <=> AMP + Phosphoenolpyruvate + Orthophosphate (R00199, EC 2.7.9.2). Catalysed by pyruvate, water dikinase: THITE_2050481.
- Pyruvate => Oxaloacetate. ATP + Pyruvate + HCO3- <=> ADP + Orthophosphate + Oxaloacetate (R00344, EC 6.4.1.1). Catalysed by pyruvate carboxylase: THITE_2114126.
- Acetate <=> Acetyl phosphate. ATP + Acetate <=> ADP + Acetyl phosphate (R00315, EC 2.7.2.1). Catalysed by acetate kinase: THITE_2113096.
- Acetate => Acetyl-CoA. ATP + Acetate + CoA <=> AMP + Diphosphate + Acetyl-CoA (R00235, EC 6.2.1.1). Catalysed by acetyl-CoA synthetase: THITE_2123958.
- Glycerone => Glycerone phosphate. ATP + Glycerone <=> ADP + Glycerone phosphate (R01011, EC 2.7.1.29). Catalysed by triose/dihydroxyacetone kinase / FAD-AMP lyase (cyclizing): THITE_2040308, THITE_2108431, THITE_2114839.
- Oxaloacetate => Phosphoenolpyruvate. ATP + Oxaloacetate <=> ADP + Phosphoenolpyruvate + CO2 (R00341, EC 4.1.1.49). Catalysed by phosphoenolpyruvate carboxykinase (ATP): THITE_2110457.
- (S)-Malate <=> Pyruvate + CO2. (S)-Malate + NADP+ <=> Pyruvate + CO2 + NADPH + H+ (R00216, EC 1.1.1.40). Catalysed by malate dehydrogenase (oxaloacetate-decarboxylating)(NADP+): THITE_2108695.
- O-Acetyl-L-serine + Hydrogen sulfide => L-Cysteine. O-Acetyl-L-serine + Hydrogen sulfide <=> L-Cysteine + Acetate (R00897, EC 2.5.1.47). Catalysed by cysteine synthase: THITE_2113638, THITE_2119898; O-acetylhomoserine/O-acetylserine sulfhydrylase: THITE_131896.
- D-Ribose 5-phosphate <=> 5-Phospho-alpha-D-ribose 1-diphosphate. ATP + D-Ribose 5-phosphate <=> AMP + 5-Phospho-alpha-D-ribose 1-diphosphate (R01049, EC 2.7.6.1). Catalysed by ribose-phosphate pyrophosphokinase: THITE_2106902, THITE_2114694, THITE_2115572, THITE_2123791.
- 2-Methylcitrate => (Z)-But-2-ene-1,2,3-tricarboxylate. 2-Methylcitrate <=> (Z)-But-2-ene-1,2,3-tricarboxylate + H2O (R04424, EC 4.2.1.79). Catalysed by 2-methylcitrate dehydratase: THITE_2111890.
- Pyruvate => Acetyl-CoA. Pyruvate + CoA + NAD+ <=> Acetyl-CoA + CO2 + NADH + H+ (R00209, EC 1.2.1.104). Catalysed by pyruvate dehydrogenase E1 component subunit alpha: THITE_2119876; pyruvate dehydrogenase E1 component subunit beta: THITE_2112699; dihydrolipoyl dehydrogenase: THITE_2116698; pyruvate dehydrogenase E2 component (dihydrolipoyllysine-residue acetyltransferase): THITE_2116187.
- (S)-3-Hydroxybutanoyl-CoA <=> Acetoacetyl-CoA. (S)-3-Hydroxybutanoyl-CoA + NADP+ <=> Acetoacetyl-CoA + NADPH + H+ (R01976, EC 1.1.1.157). Catalysed by 3-hydroxybutyryl-CoA dehydrogenase: THITE_2107325.
- 2-Oxoglutarate => Succinyl-CoA. 2-Oxoglutarate + CoA + NAD+ <=> Succinyl-CoA + CO2 + NADH + H+ (R08549, EC 1.2.1.105). Catalysed by 2-oxoglutarate dehydrogenase E1 component: THITE_2124124; dihydrolipoyl dehydrogenase: THITE_2116698; 2-oxoglutarate dehydrogenase E2 component (dihydrolipoamide succinyltransferase): THITE_128217.
- alpha-D-Glucose 6-phosphate <=> beta-D-Fructose 6-phosphate (R02740, EC 5.3.1.9). Catalysed by glucose-6-phosphate isomerase: THITE_2114782.
- L-Serine => Ammonia + Pyruvate. L-Serine <=> Pyruvate + Ammonia (R00220, EC 4.3.1.17, 4.3.1.19). Catalysed by threonine dehydratase: THITE_2116840; L-serine/L-threonine ammonia-lyase: THITE_2074335.
- Formate => CO2. Formate + NAD+ <=> H+ + CO2 + NADH (R00519, EC 1.17.1.9). Catalysed by formate dehydrogenase: THITE_2108335.
- D-Gluconic acid => 6-Phospho-D-gluconate. ATP + D-Gluconic acid <=> ADP + 6-Phospho-D-gluconate (R01737, EC 2.7.1.12). Catalysed by gluconokinase: THITE_2044283, THITE_2150001.
- Formaldehyde => Formate. S-Formylglutathione + H2O <=> Formate + Glutathione (R00527, EC 3.1.2.12). Catalysed by S-formylglutathione hydrolase: THITE_60465.
- Formaldehyde => Formate. Glutathione + Formaldehyde <=> S-(Hydroxymethyl)glutathione (R06982, EC 4.4.1.22). Catalysed by S-(hydroxymethyl)glutathione synthase: THITE_49799.
- Formaldehyde => Formate. S-(Hydroxymethyl)glutathione + NAD+ <=> S-Formylglutathione + NADH + H+ (R06983, EC 1.1.1.284). Catalysed by S-(hydroxymethyl)glutathione dehydrogenase / alcohol dehydrogenase: THITE_2106655.
- Methanol => Formaldehyde. Methanol + Oxygen <=> Formaldehyde + Hydrogen peroxide (R00608, EC 1.1.3.13). Catalysed by alcohol oxidase: THITE_2049403, THITE_2059741.
- Formamide => Formate + Ammonia. Formamide + H2O <=> Formate + Ammonia (R00524, EC 3.5.1.49). Catalysed by formamidase: THITE_2129545.
- D-Glucono-1,5-lactone => D-Gluconic acid. D-Glucono-1,5-lactone + H2O <=> D-Gluconic acid (R01519, EC 3.1.1.17). Catalysed by gluconolactonase: THITE_2046186, THITE_70175.

## Modules complete in this genome
- Citrate cycle, first carbon oxidation, oxaloacetate => 2-oxoglutarate (M00010)
- Citrate cycle, second carbon oxidation, 2-oxoglutarate => oxaloacetate (M00011)
- Glyoxylate cycle (M00012)
- Glycolysis, core module involving three-carbon compounds (M00002)
- Pentose phosphate pathway (Pentose phosphate cycle) (M00004)
- PRPP biosynthesis, ribose-5P => PRPP (M00005)
- Pentose phosphate pathway, oxidative phase, glucose-6P => ribulose-5P (M00006)
- Glycolysis (Embden-Meyerhof pathway), glucose => pyruvate (M00001)
- Pentose phosphate pathway, non-oxidative phase, fructose-6P => ribose-5P (M00007)
- Citrate cycle (TCA cycle, Krebs cycle) (M00009)
- Glycine cleavage system (M00621)
- Pyruvate oxidation, pyruvate => acetyl-CoA (M00307)
